Lactobacillus kunkeei EFB6 (Tjmoutinho/Lactobacillus): Arginine and proline metabolism
Organism: Apilactobacillus kunkeei EFB6
8 reactions and 4 genes.
The model file names no subsystems; reactions are grouped by the subsystem or pathway that their identifiers have in BiGG, VMH, KEGG or MetaCyc, so a group may be only a fragment of its pathway.

- ATP + L-Glutamate <-> ADP + L-Glutamyl 5-phosphate in the cytosol. ATP:L-glutamate 5-phosphotransferase (EC 2.7.2.11), encoded by 1419324_._3_._peg_._1184.
- NADPH + H+ + L-Glutamyl 5-phosphate -> NADP + Phosphate + L-Glutamate5-semialdehyde in the cytosol. L-glutamate-5-semialdehyde:NADP+ 5-oxidoreductase (phosphorylating) (EC 1.2.1.41), encoded by 1419324_._3_._peg_._1183.
- L-Glutamate5-semialdehyde -> H2O + H+ + 1-Pyrroline-5-carboxylate in the cytosol. L-glutamate 5-semialdehyde dehydratase (spontaneous), no gene assigned.
- L-Glutamate + L-Glutamate5-semialdehyde -> 2-Oxoglutarate + Ornithine in the cytosol. L-Ornithine:2-oxo-acid aminotransferase (EC 2.6.1.13), no gene assigned.
- Ornithine + H+ -> CO2 + Putrescine in the cytosol. L-ornithine carboxy-lyase (putrescine-forming) (EC 4.1.1.17), encoded by 1419324_._3_._peg_._1239.
- H2O + NADP + gamma-glutamyl-gamma-butyraldehyde -> NADPH + 2 H+ + gamma-Glutamyl-GABA in the cytosol. gamma-glutamyl-gamma aminobutyric acid dehydrogenase (EC 1.2.1.-), encoded by 1419324_._3_._peg_._1233.
- H2O + NAD + 4-Aminobutanal -> NADH + 2 H+ + GABA in the cytosol. 4-aminobutanal:NAD+ 1-oxidoreductase (EC 1.2.1.-, 1.2.1.19, 1.2.1.3), encoded by 1419324_._3_._peg_._1233.
- H2O + NAD + gamma-glutamyl-gamma-butyraldehyde -> NADH + 2 H+ + gamma-Glutamyl-GABA in the cytosol. rxn05126 (EC 1.2.1.-), encoded by 1419324_._3_._peg_._1233.